One subsystem of bin_010 (David-Lee86/min-com-choc), a genome-scale metabolic model of an organism or community that the file does not name: 3 reactions and 5 genes.

1. ATP:L-aspartate 4-phosphotransferase
   L-aspartate + ATP -> L-aspartyl-4-phosphate + ADP  (cytosol)
   Genes: bin_010_contig18_122255_123289_-

2. L-Aspartate-4-semialdehyde:NADP+ oxidoreductase (phosphorylating)
   L-aspartate 4-semialdehyde + phosphate + NADP+ <-> L-aspartyl-4-phosphate + NADPH + H+  (cytosol)
   Genes: (bin_010_contig14_70134_70802_-) or (bin_010_contig14_70882_71154_-)

3. L-Homoserine:NAD+ oxidoreductase
   L-aspartate 4-semialdehyde + NAD(P)H + H+ -> L-homoserine + NAD(P)+  (cytosol)
   Genes: (bin_010_contig26_80233_81003_+) or (bin_010_contig26_80955_81410_+)

Genes: bin_010_contig18_122255_123289_-, bin_010_contig14_70134_70802_-, bin_010_contig14_70882_71154_-, bin_010_contig26_80233_81003_+, bin_010_contig26_80955_81410_+

Subsystem: L-homoserine biosynthesis